One subsystem of Parabacteroides distasonis ATCC 8503 (medlocklab/iterative_pfba), a genome-scale metabolic model of Parabacteroides distasonis ATCC 8503: 13 reactions and 10 genes.
The model file names no subsystems; reactions are grouped by the subsystem or pathway that their identifiers have in BiGG, VMH, KEGG or MetaCyc, so a group may be only a fragment of its pathway.

1. dimethyallyl diphosphate:NADP+ oxidoreductase, EC 1.17.1.2
   NADPH + H+ + 1-Hydroxy-2-methyl-2-butenyl 4-diphosphate => H2O + NADP + DMAPP  (cytosol)
   Genes: 435591_._13_._peg_._3696

2. Dimethylallyl-diphosphate:isopentenyl-diphosphate, EC 2.5.1.1
   Isopentenyldiphosphate + DMAPP => PPi + H+ + Geranyldiphosphate  (cytosol)
   Genes: 435591_._13_._peg_._3692

3. Geranyl-diphosphate:isopentenyl-diphosphate geranyltrans-transferase, EC 2.5.1.10
   Isopentenyldiphosphate + Geranyldiphosphate => PPi + H+ + Farnesyldiphosphate  (cytosol)
   Genes: 435591_._13_._peg_._3692

4. trans,trans-Farnesyl-diphosphate:isopentenyl-diphosphate farnesyltranstransferase, EC 2.5.1.29
   Isopentenyldiphosphate + Farnesyldiphosphate => PPi + H+ + Geranylgeranyl diphosphate  (cytosol)
   Genes: 435591_._13_._peg_._3692

5. Undecaprenyl diphosphate synthase, EC 2.5.1.31
   8 Isopentenyldiphosphate + Farnesyldiphosphate <=> 8 PPi + 8 H+ + Bactoprenyl diphosphate  (cytosol)
   Genes: 435591_._13_._peg_._3656

6. 1-Deoxy-D-xylulose-5-phosphate isomeroreductase, EC 1.1.1.267
   NADP + 2-C-methyl-D-erythritol4-phosphate <=> NADPH + H+ + 1-deoxy-D-xylulose5-phosphate  (cytosol)
   Genes: 435591_._13_._peg_._467

7. 1-hydroxy-2-methyl-2-(E)-butenyl 4-diphosphate reductase (dmpp), EC 1.17.1.2
   NADH + H+ + 1-Hydroxy-2-methyl-2-butenyl 4-diphosphate => H2O + NAD + DMAPP  (cytosol)
   Genes: 435591_._13_._peg_._3696

8. ATP:(R)-mevalonate 5-phosphotransferase, EC 2.7.1.36
   ATP + Mevalonic acid <=> ADP + H+ + 5-phosphomevalonate  (cytosol)
   Genes: 435591_._13_._peg_._1469 or 435591_._13_._peg_._2865 or 435591_._13_._peg_._3334

9. isopentenyl-diphosphate:NAD+ oxidoreductase, EC 1.17.1.2
   NADH + H+ + 1-Hydroxy-2-methyl-2-butenyl 4-diphosphate => H2O + NAD + Isopentenyldiphosphate  (cytosol)
   Genes: 435591_._13_._peg_._3696

10. CTP: 2-C-Methyl-D-erythritol 4-phosphate cytidylyltransferase, EC 2.7.7.60
   CTP + 2-C-methyl-D-erythritol4-phosphate <=> PPi + 4--cytidine5-diphospho-2-C-methyl-D-erythritol  (cytosol)
   Genes: 435591_._13_._peg_._2677

11. ATP:4-(Cytidine 5'-diphospho)-2-C-methyl-D-erythritol 2-phosphotransferase, EC 2.7.1.148
   ATP + 4--cytidine5-diphospho-2-C-methyl-D-erythritol <=> ADP + H+ + 2-phospho-4--cytidine5-diphospho-2-C-methyl-D-erythritol  (cytosol)
   Genes: 435591_._13_._peg_._700

12. 2-Phospho-4-(cytidine 5'-diphospho)-2-C-methyl-D-erythritol CMP-lyase (cyclizing), EC 4.6.1.12
   2-phospho-4--cytidine5-diphospho-2-C-methyl-D-erythritol <=> CMP + 2-C-methyl-D-erythritol2-4-cyclodiphosphate  (cytosol)
   Genes: 435591_._13_._peg_._2552

13. isopentenyl-diphosphate:NAD(P)+ oxidoreductase, EC 1.17.1.2
   NADPH + H+ + 1-Hydroxy-2-methyl-2-butenyl 4-diphosphate => H2O + NADP + Isopentenyldiphosphate  (cytosol)
   Genes: 435591_._13_._peg_._3696

Subsystem: Terpenoid backbone biosynthesis